One subsystem of Shewanella_baltica_S5_bc05_testmultiplegenomes (TheMEMOLab/SalmonMicrobialGenomeAtlas_SMGA), a genome-scale metabolic model of Shewanella baltica: 101 reactions.
The model file names no subsystems; reactions are grouped by the subsystem or pathway that their identifiers have in BiGG, VMH, KEGG or MetaCyc, so a group may be only a fragment of its pathway.

- ATP + H2O => H+ + ADP + Phosphate in the cytosol. DM_atp_c_, no gene assigned.
Boundary reactions, cytosol, both ways: 4,5-dihydroxy-2,3-pentanedione; Biomass: total; PGPm1.
Boundary reactions, extracellular space, both ways: Acetate; Acetoacetate; N-Acetyl-D-glucosamine; Adenine; Adenosylcobalamin; D-Alanine; L-Alanine; S-Adenosyl-L-methionine; Arbutin; L-Arginine; L-Asparagine; L-Aspartate; Biotin; Butyrate (n-C4:0); Calcium; Cob(I)alamin; Cadmium; Choline; Citrate; CO2; Co2+; Copper; L-Cysteine; Cytidine; Deoxyadenosine; Deoxycytidine; Fe2+; Iron (Fe3+); Folate; Formate; D-Fructose; Fumarate; Galactitol; D-Glucosamine; D-Glucose; L-Glutamine; L-Glutamate; Glycine; Glycine betaine; Guanosine; H+; Hydrogen; H2O; Hexadecanoate (n-C16:0); Mercury charged 2; L-Histidine; Hypoxanthine; L-Isoleucine; Inosine; Potassium; L-Lactate; L-Leucine; L-Lysine; L-Malate; Maltose; D-Mannose; Methanol; L-Methionine; Magnesium; D-Mannitol; Sodium; Nicotinate; Ammonium; O2; Octadecanoate (n-C18:0); Ornithine; Pb; L-Phenylalanine; Protoheme; Phosphate; pnto_R; Diphosphate; ppn; L-Proline; Putrescine; Pyridoxal; D-Ribose; Riboflavin; Salicin; D-Sorbitol; L-Serine; Sulfate; Spermidine; Succinate; Sucrose; Thiamin; L-Threonine; Thymidine; Trehalose; L-Tryptophan; Thiosulfate; Tetradecanoate (n-C14:0); L-Tyrosine; Uracil; Uridine; L-Valine; Zinc.

Subsystem: Exchange/demand reaction